Pathway: Lipoic acid metabolism - Aurantimicrobium sp. INA4
KEGG pathway aut00785
Organism: Aurantimicrobium sp. INA4 (Prokaryotes > Bacteria > Actinomycetota > Aurantimicrobium)
Derived from the reference map by orthology, which does not show that the pathway is active here.
Only part of this genome's gene assignments is listed here.
Class: Metabolism > Metabolism of cofactors and vitamins

Pyruvate oxidation, pyruvate => acetyl-CoA (module M00307, complete in this genome)
Step 1: Pyruvate + Thiamin diphosphate => 2-(alpha-Hydroxyethyl)thiamine diphosphate. Pyruvate + Thiamin diphosphate <=> 2-(alpha-Hydroxyethyl)thiamine diphosphate + CO2 (R00014, EC 1.2.4.1). Catalysed by pyruvate dehydrogenase E1 component: aceE (AINA4_08900).
Step 2: 2-(alpha-Hydroxyethyl)thiamine diphosphate + Enzyme N6-(lipoyl)lysine <=> [Dihydrolipoyllysine-residue acetyltransferase] S-acetyldihydrolipoyllysine + Thiamin diphosphate (R03270, EC 1.2.4.1). Catalysed by pyruvate dehydrogenase E1 component: aceE.
Step 3: [Dihydrolipoyllysine-residue acetyltransferase] S-acetyldihydrolipoyllysine => Acetyl-CoA + Enzyme N6-(dihydrolipoyl)lysine. Acetyl-CoA + Enzyme N6-(dihydrolipoyl)lysine <=> CoA + [Dihydrolipoyllysine-residue acetyltransferase] S-acetyldihydrolipoyllysine (R02569, EC 2.3.1.12). Catalysed by pyruvate dehydrogenase E2 component (dihydrolipoyllysine-residue acetyltransferase): AINA4_08710.
- Alternative to steps 1-3: Pyruvate => Acetyl-CoA. Pyruvate + CoA + NAD+ <=> Acetyl-CoA + CO2 + NADH + H+ (R00209, EC 1.2.1.104). Catalysed by pyruvate dehydrogenase E1 component: aceE; dihydrolipoyl dehydrogenase: pdhD (AINA4_08700); pyruvate dehydrogenase E2 component (dihydrolipoyllysine-residue acetyltransferase): AINA4_08710.
Step 4: Enzyme N6-(dihydrolipoyl)lysine <=> Enzyme N6-(lipoyl)lysine. Enzyme N6-(dihydrolipoyl)lysine + NAD+ <=> Enzyme N6-(lipoyl)lysine + NADH + H+ (R07618, EC 1.8.1.4). Catalysed by dihydrolipoyl dehydrogenase: pdhD.

Lipoic acid biosynthesis, plants and bacteria, octanoyl-ACP => dihydrolipoyl-E2/H (module M00881, complete in this genome)
Step 1: Octanoyl-[acp] => [Lipoyl-carrier protein E2]-N6-octanoyl-L-lysine. Octanoyl-[acp] + Lipoyl-carrier protein E2 <=> [Lipoyl-carrier protein E2]-N6-octanoyl-L-lysine + Acyl-carrier protein (R12427, EC 2.3.1.181). Catalysed by lipoyl(octanoyl) transferase: lipB (AINA4_08730).
Step 2: [Lipoyl-carrier protein E2]-N6-octanoyl-L-lysine => Enzyme N6-(dihydrolipoyl)lysine. [Lipoyl-carrier protein E2]-N6-octanoyl-L-lysine + [Fe-S] cluster scaffold protein carrying a [4Fe-4S]2+ cluster + 2 S-Adenosyl-L-methionine + 2 Reduced [2Fe-2S] ferredoxin + 8 H+ <=> Enzyme N6-(dihydrolipoyl)lysine + [Fe-S] cluster scaffold protein + 2 Hydrogen sulfide + 4 Fe2+ + 2 L-Methionine + 2 5'-Deoxyadenosine + 2 Oxidized [2Fe-2S] ferredoxin (R12423, EC 2.8.1.8). Catalysed by lipoyl synthase: lipA (AINA4_08740).
Step 3: From the substrate of step 1: Octanoyl-[acp] => [Glycine cleavage system H]-N6-octanoyl-L-lysine. Octanoyl-[acp] + Glycine cleavage system H <=> [Glycine cleavage system H]-N6-octanoyl-L-lysine + Acyl-carrier protein (R12428, EC 2.3.1.181). Catalysed by lipoyl(octanoyl) transferase: lipB.
Step 4: [Glycine cleavage system H]-N6-octanoyl-L-lysine => Dihydrolipoylprotein. [Glycine cleavage system H]-N6-octanoyl-L-lysine + [Fe-S] cluster scaffold protein carrying a [4Fe-4S]2+ cluster + 2 S-Adenosyl-L-methionine + 2 Reduced [2Fe-2S] ferredoxin + 8 H+ <=> Dihydrolipoylprotein + [Fe-S] cluster scaffold protein + 2 Hydrogen sulfide + 4 Fe2+ + 2 L-Methionine + 2 5'-Deoxyadenosine + 2 Oxidized [2Fe-2S] ferredoxin (R12424, EC 2.8.1.8). Catalysed by lipoyl synthase: lipA.

Glycine cleavage system (module M00621, complete in this genome)
Step 1: Glycine + Lipoylprotein <=> [Protein]-S8-aminomethyldihydrolipoyllysine + CO2 (R03425, EC 1.4.4.2). Catalysed by glycine cleavage system P protein (glycine dehydrogenase): gcvP (AINA4_04450).
Step 2: [Protein]-S8-aminomethyldihydrolipoyllysine + Tetrahydrofolate <=> Dihydrolipoylprotein + 5,10-Methylenetetrahydrofolate + Ammonia (R04125, EC 2.1.2.10). Catalysed by glycine cleavage system T protein (aminomethyltransferase): gcvT (AINA4_04430).
Step 3: Dihydrolipoylprotein <=> Lipoylprotein. Dihydrolipoylprotein + NAD+ <=> Lipoylprotein + NADH + H+ (R03815, EC 1.8.1.4). Catalysed by dihydrolipoyl dehydrogenase: pdhD.
Step 4: From the substrate of step 2: Glycine + Tetrahydrofolate => Ammonia + 5,10-Methylenetetrahydrofolate. Glycine + Tetrahydrofolate + NAD+ <=> 5,10-Methylenetetrahydrofolate + Ammonia + CO2 + NADH + H+ (R01221, EC 1.4.1.27). Catalysed by glycine cleavage system P protein (glycine dehydrogenase): gcvP; dihydrolipoyl dehydrogenase: pdhD; glycine cleavage system T protein (aminomethyltransferase): gcvT; glycine cleavage system H protein: gcvH (AINA4_04440).

Further reactions
- 2-Oxoglutarate + Thiamin diphosphate => 3-Carboxy-1-hydroxypropyl-ThPP. 2-Oxoglutarate + Thiamin diphosphate <=> 3-Carboxy-1-hydroxypropyl-ThPP + CO2 (R00621, EC 1.2.4.2). Catalysed by multifunctional 2-oxoglutarate metabolism enzyme: kgd (AINA4_11830).
- 3-Carboxy-1-hydroxypropyl-ThPP + Enzyme N6-(lipoyl)lysine <=> [Dihydrolipoyllysine-residue succinyltransferase] S-succinyldihydrolipoyllysine + Thiamin diphosphate (R03316, EC 1.2.4.2). Catalysed by multifunctional 2-oxoglutarate metabolism enzyme: kgd.
- Links Thiamin diphosphate + 3-Methyl-2-oxobutanoic acid and 2-Methyl-1-hydroxypropyl-ThPP. 3-Methyl-2-oxobutanoic acid + Thiamin diphosphate <=> 2-Methyl-1-hydroxypropyl-ThPP + CO2 (R07599, EC 1.2.4.4). Catalysed by 2-oxoisovalerate dehydrogenase E1 component subunit alpha: pdhA (AINA4_00650).
- Links 2-Methyl-1-hydroxypropyl-ThPP + Enzyme N6-(lipoyl)lysine and Thiamin diphosphate + [Dihydrolipoyllysine-residue (2-methylpropanoyl)transferase] S-(2-methylpropanoyl)dihydrolipoyllysine. 2-Methyl-1-hydroxypropyl-ThPP + Enzyme N6-(lipoyl)lysine <=> [Dihydrolipoyllysine-residue (2-methylpropanoyl)transferase] S-(2-methylpropanoyl)dihydrolipoyllysine + Thiamin diphosphate (R07600, EC 1.2.4.4). Catalysed by 2-oxoisovalerate dehydrogenase E1 component subunit alpha: pdhA.
- Links Thiamin diphosphate + 4-Methyl-2-oxopentanoate and 3-Methyl-1-hydroxybutyl-ThPP. 4-Methyl-2-oxopentanoate + Thiamin diphosphate <=> 3-Methyl-1-hydroxybutyl-ThPP + CO2 (R07601, EC 1.2.4.4). Catalysed by 2-oxoisovalerate dehydrogenase E1 component subunit alpha: pdhA.
- Links 3-Methyl-1-hydroxybutyl-ThPP + Enzyme N6-(lipoyl)lysine and Thiamin diphosphate + [Dihydrolipoyllysine-residue (2-methylpropanoyl)transferase] S-(3-methylbutanoyl)dihydrolipoyllysine. 3-Methyl-1-hydroxybutyl-ThPP + Enzyme N6-(lipoyl)lysine <=> [Dihydrolipoyllysine-residue (2-methylpropanoyl)transferase] S-(3-methylbutanoyl)dihydrolipoyllysine + Thiamin diphosphate (R07602, EC 1.2.4.4). Catalysed by 2-oxoisovalerate dehydrogenase E1 component subunit alpha: pdhA.
- Links Thiamin diphosphate + (S)-3-Methyl-2-oxopentanoic acid and 2-Methyl-1-hydroxybutyl-ThPP. (S)-3-Methyl-2-oxopentanoic acid + Thiamin diphosphate <=> 2-Methyl-1-hydroxybutyl-ThPP + CO2 (R07603, EC 1.2.4.4). Catalysed by 2-oxoisovalerate dehydrogenase E1 component subunit alpha: pdhA.
- Links 2-Methyl-1-hydroxybutyl-ThPP + Enzyme N6-(lipoyl)lysine and Thiamin diphosphate + [Dihydrolipoyllysine-residue (2-methylpropanoyl)transferase] S-(2-methylbutanoyl)dihydrolipoyllysine. 2-Methyl-1-hydroxybutyl-ThPP + Enzyme N6-(lipoyl)lysine <=> [Dihydrolipoyllysine-residue (2-methylpropanoyl)transferase] S-(2-methylbutanoyl)dihydrolipoyllysine + Thiamin diphosphate (R07604, EC 1.2.4.4). Catalysed by 2-oxoisovalerate dehydrogenase E1 component subunit alpha: pdhA.
- [Dihydrolipoyllysine-residue succinyltransferase] S-succinyldihydrolipoyllysine => Succinyl-CoA + Enzyme N6-(dihydrolipoyl)lysine. Succinyl-CoA + Enzyme N6-(dihydrolipoyl)lysine <=> CoA + [Dihydrolipoyllysine-residue succinyltransferase] S-succinyldihydrolipoyllysine (R02570, EC 2.3.1.61). Catalysed by multifunctional 2-oxoglutarate metabolism enzyme: kgd.

Modules complete in this genome
- Glycine cleavage system (M00621)
- Pyruvate oxidation, pyruvate => acetyl-CoA (M00307)
- Lipoic acid biosynthesis, plants and bacteria, octanoyl-ACP => dihydrolipoyl-E2/H (M00881)
